Path2Models BMID000000142067: Lipoic acid metabolism
Organism: Thermococcus sp. CL1
2 reactions and 1 gene.
The model assigns no subsystems; reactions are grouped by the KEGG pathway of their KEGG reaction, so a group may be only a fragment of its pathway. Arrows are two-way because the pipeline did not curate directions.

reaction | equation | compartment | EC | gene rule | PMID
MNXR60509_i: R07771 | AMP + a [lipoyl-carrier protein] N6-lipoyl-L-lysine ⇌ lipoyl-AMP(1-) + apoprotein | intracellular | 2.7.7.63 | lplA | -
MNXR8719_i: ATP:lipoate adenylyltransferase | H(+) + lipoate + ATP ⇌ diphosphate(3-) + lipoyl-AMP(1-) | intracellular | 2.7.7.63 | lplA | -